One subsystem of AGORA2 Shigella flexneri K 304, a genome-scale metabolic model of Shigella flexneri K 304, version 2.01: 4 reactions and 4 genes.

- Adenine + 5-Phospho-alpha-D-ribose 1-diphosphate → AMP + Diphosphate in the cytosol. Adenine Phosphoribosyltransferase (EC 2.4.2.7, 2.4.2.8), encoded by SFK304_RS02725.
- Guanine + 5-Phospho-alpha-D-ribose 1-diphosphate → GMP + Diphosphate in the cytosol. Guanine Phosphoribosyltransferase (EC 2.4.2.22, 2.4.2.7, 2.4.2.8), encoded by SFK304_RS01190 or SFK304_RS01985.
- Hypoxanthine + 5-Phospho-alpha-D-ribose 1-diphosphate → IMP + Diphosphate in the cytosol. Hypoxanthine Phosphoribosyltransferase (Hypoxanthine) (EC 2.4.2.8), encoded by SFK304_RS01190.
- 5-Phospho-alpha-D-ribose 1-diphosphate + uracil → Diphosphate + UMP in the cytosol. uracil phosphoribosyltransferase (EC 2.4.2.9), encoded by unknown gene and SFK304_RS15900.

Genes: SFK304_RS02725, SFK304_RS01190, SFK304_RS01985, SFK304_RS15900

Subsystem: Nucleotide salvage pathway